One subsystem of Path2Models BMID000000142569, a genome-scale metabolic model of Streptococcus suis A7: 23 reactions and 12 genes.
The model assigns no subsystems; reactions are grouped by the KEGG pathway of their KEGG reaction, so a group may be only a fragment of its pathway. Arrows are two-way because the pipeline did not curate directions.

reaction | equation | compartment | EC | gene rule | PMID
5,10-Methylenetetrahydrofolate:dUMP C-methyltransferase | (6R)-5,10-methylenetetrahydrofolate + dUMP <-> dTMP + dihydrofolate(2-) | intracellular | 2.1.1.45 | SSUA7_0774 | -
5,6,7,8-tetrahydrofolate:NAD+ oxidoreductase | H(+) + NADH(2-) + dihydrofolate(2-) <-> (6S)-5,6,7,8-tetrahydrofolate + NAD(+) | intracellular | 1.5.1.3 | SSUA7_0775 | -
dihydrofolate:NAD+ oxidoreductase | H(+) + NADH(2-) + folate <-> dihydrofolate(2-) + NAD(+) | intracellular | 1.5.1.3 | SSUA7_0775 | -
5,6,7,8-tetrahydrofolate:NADP+ oxidoreductase | H(+) + dihydrofolate(2-) + NADPH <-> NADP(+) + (6S)-5,6,7,8-tetrahydrofolate | intracellular | 1.5.1.3 | SSUA7_0775 | -
dihydrofolate:NADP+ oxidoreductase | H(+) + NADPH + folate <-> dihydrofolate(2-) + NADP(+) | intracellular | 1.5.1.3 | SSUA7_0775 | -
5-methyltetrahydrofolate:NADP+ oxidoreductase | H(+) + (6R)-5,10-methylenetetrahydrofolate + NADPH <-> 5-methyltetrahydrofolate(2-) + NADP(+) | intracellular | 1.5.1.20, 1.7.99.5 | SSUA7_1601 | -
5-methyltetrahydrofolate:NAD+ oxidoreductase | H(+) + NADH(2-) + (6R)-5,10-methylenetetrahydrofolate <-> 5-methyltetrahydrofolate(2-) + NAD(+) | intracellular | 1.5.1.20 | SSUA7_1601 | -
5-Methyltetrahydrofolate:L-homocysteine S-methyltransferase | L-methionine zwitterion + (6S)-5,6,7,8-tetrahydrofolate <-> homocysteine zwitterion + 5-methyltetrahydrofolate(2-) | intracellular | 2.1.1.13, 2.1.1.14 | SSUA7_1600 or SSUA7_1844 | -
5-methyltetrahydrofolate:ferredoxin oxidoreductase | 2 H(+) + 2 reduced ferredoxin + (6R)-5,10-methylenetetrahydrofolate <-> 2 oxidized ferredoxin + 5-methyltetrahydrofolate(2-) | intracellular | 1.5.7.1 | SSUA7_1601 | -
5,6,7,8-tetrahydrofolate:NAD+ oxidoreductase | 2 H(+) + 2 NADH(2-) + folate <-> (6S)-5,6,7,8-tetrahydrofolate + 2 NAD(+) | intracellular | 1.5.1.3 | SSUA7_0775 | -
5,10-methylenetetrahydrofolate:NAD+ oxidoreductase | (6R)-5,10-methylenetetrahydrofolate + NAD(+) <-> NADH(2-) + (6R)-5,10-methenyltetrahydrofolate | intracellular | 1.5.1.15, 1.5.1.5 | SSUA7_0452 | -
R04326 | H2O + N(1)-(5-phospho-D-ribosyl)glycinamide(1-) + (6R)-5,10-methenyltetrahydrofolate <-> 2 H(+) + N(2)-formyl-N(1)-(5-phospho-D-ribosyl)glycinamide(2-) + (6S)-5,6,7,8-tetrahydrofolate | intracellular | 2.1.2.2 | SSUA7_0031 | -
10-Formyltetrahydrofolate:5'-phosphoribosylglycinamide formyltransferase | H(+) + N(2)-formyl-N(1)-(5-phospho-D-ribosyl)glycinamide(2-) + (6S)-5,6,7,8-tetrahydrofolate <-> 10-formyltetrahydrofolate(2-) + N(1)-(5-phospho-D-ribosyl)glycinamide(1-) | intracellular | 2.1.2.2 | SSUA7_0031 or SSUA7_0032 or SSUA7_0644 | -
10-Formyltetrahydrofolate:5'-phosphoribosyl-5-amino-4-imidazolecarboxamide formyltransferase | 10-formyltetrahydrofolate(2-) + 5-amino-1-(5-phospho-D-ribosyl)imidazole-4-carboxamide(2-) <-> 5-formamido-1-(5-phospho-D-ribosyl)imidazole-4-carboxamide(2-) + (6S)-5,6,7,8-tetrahydrofolate | intracellular | 2.1.2.3 | SSUA7_0032 or SSUA7_0031 or SSUA7_0644 | -
5,10-Methylenetetrahydrofolate:glycine hydroxymethyltransferase | (6R)-5,10-methylenetetrahydrofolate + H2O + glycine <-> L-serine + (6S)-5,6,7,8-tetrahydrofolate | intracellular | 2.1.2.1 | SSUA7_0788 | -
10-Formyltetrahydrofolate:L-methionyl-tRNA N-formyltransferase | (6S)-5,6,7,8-tetrahydrofolate + N-formylmethionyl-tRNA(fMet) <-> 10-formyltetrahydrofolate(2-) + Met-tRNA(Met) | intracellular | 2.1.2.9 | SSUA7_0385 | -
5,10-Methenyltetrahydrofolate 5-hydrolase (decyclizing) | H2O + (6R)-5,10-methenyltetrahydrofolate <-> H(+) + 10-formyltetrahydrofolate(2-) | intracellular | 3.5.4.9, 6.3.4.3 | SSUA7_0452 | -
Formate:tetrahydrofolate ligase (ADP-forming) | ATP + formate + (6S)-5,6,7,8-tetrahydrofolate <-> 10-formyltetrahydrofolate(2-) + ADP + phosphate | intracellular | 3.5.4.9, 6.3.4.3 | SSUA7_0644 or SSUA7_0031 or SSUA7_0032 | -
5,6,7,8-tetrahydrofolate:NADP+ oxidoreductase | 2 H(+) + 2 NADPH + folate <-> 2 NADP(+) + (6S)-5,6,7,8-tetrahydrofolate | intracellular | 1.5.1.3 | SSUA7_0775 | -
5,10-methylenetetrahydrofolate:NADP+ oxidoreductase | (6R)-5,10-methylenetetrahydrofolate + NADP(+) <-> (6R)-5,10-methenyltetrahydrofolate + NADPH | intracellular | 1.5.1.5 | SSUA7_0452 | -
5-Formyltetrahydrofolate cyclo-ligase (ADP-forming) | H(+) + ATP + 5-Formyltetrahydrofolate <-> H(+) + (6R)-5,10-methenyltetrahydrofolate + ADP + phosphate | intracellular | 6.3.3.2 | SSUA7_1861 | -
5,10-Methylenetetrahydrofolate:D-alanine 2-hydroxymethyltransferase | D-alanine zwitterion + (6R)-5,10-methylenetetrahydrofolate + H2O <-> 2-methylserine zwitterion + (6S)-5,6,7,8-tetrahydrofolate | intracellular | 2.1.2.7 | SSUA7_0788 | -
S-aminomethyldihydrolipoylprotein:(6S)-tetrahydrofolate aminomethyltransferase (ammonia-forming) | NH4(+) + dihydrolipoylprotein + (6R)-5,10-methylenetetrahydrofolate <-> (6S)-5,6,7,8-tetrahydrofolate + S(8)-aminomethyldihydrolipoylprotein | intracellular | 2.1.2.10 | SSUA7_0788 | -

Genes: SSUA7_0031, SSUA7_0032, SSUA7_0644, SSUA7_0774, SSUA7_0788, SSUA7_0775, SSUA7_1601, SSUA7_0452, SSUA7_1861, SSUA7_0385, SSUA7_1600, SSUA7_1844

Subsystem: One carbon pool by folate